# 2-Oxocarboxylic acid metabolism - Brucella sp. 2002734562
KEGG pathway bru01210
Organism: Brucella sp. 2002734562 (Prokaryotes > Bacteria > Alphaproteobacteria > Brucella)
Derived from the reference map by orthology, which does not show that the pathway is active here.
Class: Pathway map

Valine/isoleucine biosynthesis, pyruvate => valine / 2-oxobutanoate => isoleucine (module M00019, complete in this genome):
(1) Pyruvate => (S)-2-Acetolactate. (S)-2-Acetolactate + CO2 <=> 2 Pyruvate (R00226, EC 2.2.1.6). Catalysed by acetolactate synthase I/II/III large subunit: BFS01_06695, BFS01_11785; acetolactate synthase I/III small subunit: BFS01_06690.
(2) (S)-2-Acetolactate <=> 3-Hydroxy-3-methyl-2-oxobutanoic acid (R05071, EC 1.1.1.86). Catalysed by ketol-acid reductoisomerase: BFS01_06660.
(3) 3-Hydroxy-3-methyl-2-oxobutanoic acid => (R)-2,3-Dihydroxy-3-methylbutanoate. (R)-2,3-Dihydroxy-3-methylbutanoate + NADP+ <=> 3-Hydroxy-3-methyl-2-oxobutanoic acid + NADPH + H+ (R04440, EC 1.1.1.86). Catalysed by ketol-acid reductoisomerase: BFS01_06660.
  Alternative to steps 2-3: (S)-2-Acetolactate => (R)-2,3-Dihydroxy-3-methylbutanoate. (R)-2,3-Dihydroxy-3-methylbutanoate + NADP+ <=> (S)-2-Acetolactate + NADPH + H+ (R04439, EC 1.1.1.86). Catalysed by ketol-acid reductoisomerase: BFS01_06660.
(4) (R)-2,3-Dihydroxy-3-methylbutanoate => 3-Methyl-2-oxobutanoic acid. (R)-2,3-Dihydroxy-3-methylbutanoate <=> 3-Methyl-2-oxobutanoic acid + H2O (R04441, EC 4.2.1.9). Catalysed by dihydroxy-acid dehydratase: BFS01_00460.
(5) 3-Methyl-2-oxobutanoic acid <=> L-Valine. L-Valine + 2-Oxoglutarate <=> 3-Methyl-2-oxobutanoic acid + L-Glutamate (R01214, EC 2.6.1.42). Catalysed by branched-chain amino acid aminotransferase: BFS01_13095.
(6) New starting compound: 2-Oxobutanoate => (S)-2-Aceto-2-hydroxybutanoate. Pyruvate + 2-Oxobutanoate <=> (S)-2-Aceto-2-hydroxybutanoate + CO2 (R08648, EC 2.2.1.6). Catalysed by acetolactate synthase I/II/III large subunit: BFS01_06695, BFS01_11785; acetolactate synthase I/III small subunit: BFS01_06690.
(7) (S)-2-Aceto-2-hydroxybutanoate <=> (R)-3-Hydroxy-3-methyl-2-oxopentanoate (R05069, EC 1.1.1.86). Catalysed by ketol-acid reductoisomerase: BFS01_06660.
(8) (R)-3-Hydroxy-3-methyl-2-oxopentanoate => (R)-2,3-Dihydroxy-3-methylpentanoate. (R)-2,3-Dihydroxy-3-methylpentanoate + NADP+ <=> (R)-3-Hydroxy-3-methyl-2-oxopentanoate + NADPH + H+ (R05068, EC 1.1.1.86). Catalysed by ketol-acid reductoisomerase: BFS01_06660.
(9) (R)-2,3-Dihydroxy-3-methylpentanoate => (S)-3-Methyl-2-oxopentanoic acid. (R)-2,3-Dihydroxy-3-methylpentanoate <=> (S)-3-Methyl-2-oxopentanoic acid + H2O (R05070, EC 4.2.1.9). Catalysed by dihydroxy-acid dehydratase: BFS01_00460.
(10) (S)-3-Methyl-2-oxopentanoic acid <=> L-Isoleucine. L-Isoleucine + 2-Oxoglutarate <=> (S)-3-Methyl-2-oxopentanoic acid + L-Glutamate (R02199, EC 2.6.1.42). Catalysed by branched-chain amino acid aminotransferase: BFS01_13095.

Citrate cycle, first carbon oxidation, oxaloacetate => 2-oxoglutarate (module M00010, complete in this genome):
(1) Oxaloacetate + Acetyl-CoA => Citrate. Citrate + CoA <=> Acetyl-CoA + H2O + Oxaloacetate (R00351, EC 2.3.3.1). Catalysed by citrate synthase: BFS01_05575.
(2) Citrate => Isocitrate. Citrate <=> cis-Aconitate + H2O (R01325, EC 4.2.1.3). Catalysed by aconitate hydratase: BFS01_00430. Then: Isocitrate <=> cis-Aconitate + H2O (R01900, EC 4.2.1.3). Catalysed by aconitate hydratase: BFS01_00430. Alternatively: Citrate <=> Isocitrate (R01324, EC 4.2.1.3). Catalysed by aconitate hydratase: BFS01_00430.
(3) Isocitrate => 2-Oxoglutarate. Isocitrate + NADP+ <=> Oxalosuccinate + NADPH + H+ (R01899, EC 1.1.1.42). Catalysed by isocitrate dehydrogenase: BFS01_05805. Then: Oxalosuccinate <=> 2-Oxoglutarate + CO2 (R00268, EC 1.1.1.42). Catalysed by isocitrate dehydrogenase: BFS01_05805. Alternatively: Isocitrate + NADP+ <=> 2-Oxoglutarate + CO2 + NADPH + H+ (R00267, EC 1.1.1.42). Catalysed by isocitrate dehydrogenase: BFS01_05805.

Ornithine biosynthesis, glutamate => ornithine (module M00028, complete in this genome):
(1) L-Glutamate => N-Acetyl-L-glutamate. Acetyl-CoA + L-Glutamate <=> CoA + N-Acetyl-L-glutamate (R00259, EC 2.3.1.1). Catalysed by glutamate N-acetyltransferase / amino-acid N-acetyltransferase: BFS01_09250.
(2) N-Acetyl-L-glutamate => N-Acetyl-L-glutamate 5-phosphate. ATP + N-Acetyl-L-glutamate <=> ADP + N-Acetyl-L-glutamate 5-phosphate (R02649, EC 2.7.2.8). Catalysed by acetylglutamate kinase: BFS01_15015.
(3) N-Acetyl-L-glutamate 5-phosphate => N-Acetyl-L-glutamate 5-semialdehyde. N-Acetyl-L-glutamate 5-semialdehyde + Orthophosphate + NADP+ <=> N-Acetyl-L-glutamate 5-phosphate + NADPH + H+ (R03443, EC 1.2.1.38). Catalysed by N-acetyl-gamma-glutamyl-phosphate reductase: BFS01_03835.
(4) N-Acetyl-L-glutamate 5-semialdehyde => N-Acetylornithine. N-Acetylornithine + 2-Oxoglutarate <=> N-Acetyl-L-glutamate 5-semialdehyde + L-Glutamate (R02283, EC 2.6.1.11). Catalysed by acetylornithine/N-succinyldiaminopimelate aminotransferase: BFS01_01580.
(5) N-Acetylornithine => L-Ornithine. N-Acetylornithine + L-Glutamate <=> L-Ornithine + N-Acetyl-L-glutamate (R02282, EC 2.3.1.35). Catalysed by glutamate N-acetyltransferase / amino-acid N-acetyltransferase: BFS01_09250.

Leucine biosynthesis, 2-oxoisovalerate => 2-oxoisocaproate (module M00432, complete in this genome):
(1) 3-Methyl-2-oxobutanoic acid + Acetyl-CoA => alpha-Isopropylmalate. alpha-Isopropylmalate + CoA <=> Acetyl-CoA + 3-Methyl-2-oxobutanoic acid + H2O (R01213, EC 2.3.3.13). Catalysed by 2-isopropylmalate synthase: BFS01_03320, BFS01_07525.
(2) alpha-Isopropylmalate => (2R,3S)-3-Isopropylmalate. alpha-Isopropylmalate <=> 2-Isopropylmaleate + H2O (R03968, EC 4.2.1.33). Catalysed by 3-isopropylmalate/(R)-2-methylmalate dehydratase large subunit: BFS01_09090; 3-isopropylmalate/(R)-2-methylmalate dehydratase small subunit: BFS01_12090. Then: (2R,3S)-3-Isopropylmalate <=> 2-Isopropylmaleate + H2O (R04001, EC 4.2.1.33). Catalysed by 3-isopropylmalate/(R)-2-methylmalate dehydratase large subunit: BFS01_09090; 3-isopropylmalate/(R)-2-methylmalate dehydratase small subunit: BFS01_12090.
(3) (2R,3S)-3-Isopropylmalate => 4-Methyl-2-oxopentanoate. (2R,3S)-3-Isopropylmalate + NAD+ <=> (2S)-2-Isopropyl-3-oxosuccinate + NADH + H+ (R04426, EC 1.1.1.85). Catalysed by 3-isopropylmalate dehydrogenase: BFS01_12055. Then: 4-Methyl-2-oxopentanoate + CO2 <=> (2S)-2-Isopropyl-3-oxosuccinate (R01652). Non-enzymatic.

Isoleucine biosynthesis, pyruvate => 2-oxobutanoate (module M00535, partly present):
(1) Pyruvate => (R)-2-Methylmalate. Reaction R07399. No gene is listed for this step.
(2) (R)-2-Methylmalate => 2-Methylmaleate. (R)-2-Methylmalate <=> 2-Methylmaleate + H2O (R03896, EC 4.2.1.35). Catalysed by 3-isopropylmalate/(R)-2-methylmalate dehydratase large subunit: BFS01_09090; 3-isopropylmalate/(R)-2-methylmalate dehydratase small subunit: BFS01_12090.
(3) 2-Methylmaleate => D-erythro-3-Methylmalate. 2-Methylmaleate + H2O <=> D-erythro-3-Methylmalate (R03898, EC 4.2.1.35). Catalysed by 3-isopropylmalate/(R)-2-methylmalate dehydratase large subunit: BFS01_09090; 3-isopropylmalate/(R)-2-methylmalate dehydratase small subunit: BFS01_12090.
(4) D-erythro-3-Methylmalate => 2-Oxobutanoate. 2-Oxobutanoate + CO2 + NADH + H+ <=> D-erythro-3-Methylmalate + NAD+ (R00994, EC 1.1.1.85). Catalysed by 3-isopropylmalate dehydrogenase: BFS01_12055.

Further reactions:
  L-Aspartate => 4-Phospho-L-aspartate. ATP + L-Aspartate <=> ADP + 4-Phospho-L-aspartate (R00480, EC 2.7.2.4). Catalysed by aspartate kinase: BFS01_08930.
  4-Phospho-L-aspartate => L-Aspartate 4-semialdehyde. L-Aspartate 4-semialdehyde + Orthophosphate + NADP+ <=> 4-Phospho-L-aspartate + NADPH + H+ (R02291, EC 1.2.1.11). Catalysed by aspartate-semialdehyde dehydrogenase: BFS01_12070.
  Links 2-Oxoglutarate + L-Phenylalanine and L-Glutamate + Phenylpyruvate. L-Phenylalanine + 2-Oxoglutarate <=> Phenylpyruvate + L-Glutamate (R00694, EC 2.6.1.1). Catalysed by aspartate aminotransferase: BFS01_07190.
  Links 2-Oxoglutarate + L-Tyrosine and L-Glutamate + 3-(4-Hydroxyphenyl)pyruvate. L-Tyrosine + 2-Oxoglutarate <=> 3-(4-Hydroxyphenyl)pyruvate + L-Glutamate (R00734, EC 2.6.1.1). Catalysed by aspartate aminotransferase: BFS01_07190.
  2-Oxoglutarate => Succinyl-CoA. 2-Oxoglutarate + CoA + NAD+ <=> Succinyl-CoA + CO2 + NADH + H+ (R08549, EC 1.2.1.105). Catalysed by 2-oxoglutarate dehydrogenase E1 component: BFS01_09175; dihydrolipoyl dehydrogenase: BFS01_05475, BFS01_09150, BFS01_13760; 2-oxoglutarate dehydrogenase E2 component (dihydrolipoamide succinyltransferase): BFS01_09170.
  2-Oxoadipate => Glutaryl-CoA. 2-Oxoadipate + CoA + NAD+ <=> Glutaryl-CoA + CO2 + NADH + H+ (R01933, EC 1.2.1.-). Catalysed by dihydrolipoyl dehydrogenase: BFS01_05475, BFS01_09150, BFS01_13760; 2-oxoglutarate dehydrogenase E2 component (dihydrolipoamide succinyltransferase): BFS01_09170.
  Pyruvate => Acetyl-CoA. Pyruvate + CoA + NAD+ <=> Acetyl-CoA + CO2 + NADH + H+ (R00209, EC 1.2.1.104). Catalysed by pyruvate dehydrogenase E1 component subunit alpha: BFS01_05490; pyruvate dehydrogenase E1 component subunit beta: BFS01_05485; dihydrolipoyl dehydrogenase: BFS01_05475, BFS01_09150, BFS01_13760; pyruvate dehydrogenase E2 component (dihydrolipoyllysine-residue acetyltransferase): BFS01_05480, BFS01_10570.
  3-Methyl-2-oxobutanoic acid => 2-Methylpropanoyl-CoA. 3-Methyl-2-oxobutanoic acid + CoA + NAD+ <=> 2-Methylpropanoyl-CoA + CO2 + NADH + H+ (R01210, EC 1.2.1.25). Catalysed by 2-oxoisovalerate dehydrogenase E1 component subunit alpha: BFS01_13775; 2-oxoisovalerate dehydrogenase E1 component subunit beta: BFS01_13770; dihydrolipoyl dehydrogenase: BFS01_05475, BFS01_09150, BFS01_13760; 2-oxoisovalerate dehydrogenase E2 component (dihydrolipoyl transacylase): BFS01_13765; 2-oxoisovalerate dehydrogenase E1 component: BFS01_10565, BFS01_15290.
  2-Oxobutanoate <=> (S)-2-Aminobutanoate. (S)-2-Aminobutanoate + 2-Oxoglutarate <=> 2-Oxobutanoate + L-Glutamate (R10991, EC 2.6.1.42). Catalysed by branched-chain amino acid aminotransferase: BFS01_13095.
  (S)-3-Methyl-2-oxopentanoic acid => (S)-2-Methylbutanoyl-CoA. (S)-3-Methyl-2-oxopentanoic acid + CoA + NAD+ <=> (S)-2-Methylbutanoyl-CoA + CO2 + NADH + H+ (R03171, EC 1.2.1.25). Catalysed by 2-oxoisovalerate dehydrogenase E1 component subunit alpha: BFS01_13775; 2-oxoisovalerate dehydrogenase E1 component subunit beta: BFS01_13770; dihydrolipoyl dehydrogenase: BFS01_05475, BFS01_09150, BFS01_13760; 2-oxoisovalerate dehydrogenase E2 component (dihydrolipoyl transacylase): BFS01_13765; 2-oxoisovalerate dehydrogenase E1 component: BFS01_10565, BFS01_15290.
  Oxaloacetate <=> L-Aspartate. L-Aspartate + 2-Oxoglutarate <=> Oxaloacetate + L-Glutamate (R00355, EC 2.6.1.1). Catalysed by aspartate aminotransferase: BFS01_07190.
  alpha-Isopropylmalate => (2R,3S)-3-Isopropylmalate. (2R,3S)-3-Isopropylmalate <=> alpha-Isopropylmalate (R10170, EC 4.2.1.33). Catalysed by 3-isopropylmalate/(R)-2-methylmalate dehydratase large subunit: BFS01_09090; 3-isopropylmalate/(R)-2-methylmalate dehydratase small subunit: BFS01_12090.
  (2R,3S)-3-Isopropylmalate => 4-Methyl-2-oxopentanoate. (2R,3S)-3-Isopropylmalate + NAD+ <=> 4-Methyl-2-oxopentanoate + CO2 + NADH + H+ (R10052, EC 1.1.1.85). Catalysed by 3-isopropylmalate dehydrogenase: BFS01_12055.
  4-Methyl-2-oxopentanoate <=> L-Leucine. L-Leucine + 2-Oxoglutarate <=> 4-Methyl-2-oxopentanoate + L-Glutamate (R01090, EC 2.6.1.42). Catalysed by branched-chain amino acid aminotransferase: BFS01_13095.
  4-Methyl-2-oxopentanoate => 3-Methylbutanoyl-CoA. 4-Methyl-2-oxopentanoate + CoA + NAD+ <=> 3-Methylbutanoyl-CoA + CO2 + NADH + H+ (R01651, EC 1.2.1.25). Catalysed by 2-oxoisovalerate dehydrogenase E1 component subunit alpha: BFS01_13775; 2-oxoisovalerate dehydrogenase E1 component subunit beta: BFS01_13770; dihydrolipoyl dehydrogenase: BFS01_05475, BFS01_09150, BFS01_13760; 2-oxoisovalerate dehydrogenase E2 component (dihydrolipoyl transacylase): BFS01_13765; 2-oxoisovalerate dehydrogenase E1 component: BFS01_10565, BFS01_15290.
  2-(2'-Methylthio)ethylmalic acid <=> 3-(2'-Methylthio)ethylmalic acid (R08620, EC 4.2.1.170). Catalysed by 3-isopropylmalate/(R)-2-methylmalate dehydratase large subunit: BFS01_09090.
  Links 2-Oxo-5-methylthiopentanoic acid and Homomethionine. 2-Oxo-5-methylthiopentanoic acid + L-Amino acid <=> Homomethionine + 2-Oxo acid (R08622, EC 2.6.1.-). Catalysed by branched-chain amino acid aminotransferase: BFS01_13095.
  2-(3'-Methylthio)propylmalic acid <=> 3-(3'-Methylthio)propylmalic acid (R08624, EC 4.2.1.170). Catalysed by 3-isopropylmalate/(R)-2-methylmalate dehydratase large subunit: BFS01_09090.
  Links 2-Oxo-6-methylthiohexanoic acid and Dihomomethionine. 2-Oxo-6-methylthiohexanoic acid + L-Amino acid <=> Dihomomethionine + 2-Oxo acid (R08626, EC 2.6.1.-). Catalysed by branched-chain amino acid aminotransferase: BFS01_13095.
  2-(4'-Methylthio)butylmalic acid <=> 3-(4'-Methylthio)butylmalic acid (R08628, EC 4.2.1.170). Catalysed by 3-isopropylmalate/(R)-2-methylmalate dehydratase large subunit: BFS01_09090.
  2-(5'-Methylthio)pentylmalic acid <=> 3-(5'-Methylthio)pentylmalic acid (R08634, EC 4.2.1.170). Catalysed by 3-isopropylmalate/(R)-2-methylmalate dehydratase large subunit: BFS01_09090.
  2-(6'-Methylthio)hexylmalic acid <=> 3-(6'-Methylthio)hexylmalic acid (R08641, EC 4.2.1.170). Catalysed by 3-isopropylmalate/(R)-2-methylmalate dehydratase large subunit: BFS01_09090.
  2-(7'-Methylthio)heptylmalic acid <=> 3-(7'-Methylthio)heptylmalic acid (R08645, EC 4.2.1.170). Catalysed by 3-isopropylmalate/(R)-2-methylmalate dehydratase large subunit: BFS01_09090.

Modules complete in this genome:
  Valine/isoleucine biosynthesis, pyruvate => valine / 2-oxobutanoate => isoleucine (M00019)
  Ornithine biosynthesis, glutamate => ornithine (M00028)
  Citrate cycle, first carbon oxidation, oxaloacetate => 2-oxoglutarate (M00010)
  Citrate cycle, second carbon oxidation, 2-oxoglutarate => oxaloacetate (M00011)
  Leucine biosynthesis, 2-oxoisovalerate => 2-oxoisocaproate (M00432)
  Pyruvate oxidation, pyruvate => acetyl-CoA (M00307)
